2775506928_genes (wtscott31/megasphaera-mjr8396c-gem): 8-amino-7-oxononanoate biosynthesis I
Organism: an organism or community that the file does not name
60 reactions and 6 genes.

reaction | equation | compartment | EC | gene rule | PMID
rxn05322_c0: Butyryl-[acyl-carrier protein]:malonyl-CoA C-acyltransferase(decarboxylating, oxoacyl- and enoyl-reducing) | H+ + NADH + But-2-enoyl-[acyl-carrier protein] -> NAD + Butyryl-ACP | cytosol | 2.3.1.85, 2.3.1.86 | 2776381232 or 2776381414 or 2776381761 or 2776381762 | -
rxn05346_c0: butyryl-[acyl-carrier protein]:malonyl-[acyl-carrier-protein] C-acyltransferase (decarboxylating) | H+ + Butyryl-ACP + Malonyl-acyl-carrierprotein- -> CO2 + 3-Oxohexanoyl-[acp] + ACP | cytosol | 2.3.1.179, 2.3.1.41 | 2776381232 or 2776381414 or 2776381757 or 2776381760 or 2776381761 or 2776381762 | -
rxn05337_c0: (3R)-3-Hydroxyhexanoyl-[acyl-carrier-protein]:NADP+ oxidoreductase | NADP + D-3-Hydroxyhexanoyl-[acp] <-> H+ + NADPH + 3-Oxohexanoyl-[acp] | cytosol | 2.3.1.85, 2.3.1.86 | 2776381232 or 2776381414 or 2776381760 or 2776381761 or 2776381762 | -
rxn05324_c0: Dodecanoyl-[acyl-carrier protein]:malonyl-CoA C-acyltransferase(decarboxylating, oxoacyl- and enoyl-reducing) | H+ + NADH + (2E)-Dodecenoyl-[acp] -> NAD + Dodecanoyl-ACP | cytosol | 2.3.1.85, 2.3.1.86 | 2776381232 or 2776381414 or 2776381761 or 2776381762 | -
rxn05345_c0: dodecanoyl-[acyl-carrier-protein]:malonyl-[acyl-carrier-protein] C-acyltransferase (decarboxylating) | H+ + Dodecanoyl-ACP + Malonyl-acyl-carrierprotein- -> CO2 + 3-oxotetradecanoyl-acp + ACP | cytosol | 2.3.1.179, 2.3.1.41 | 2776381232 or 2776381414 or 2776381757 or 2776381760 or 2776381761 or 2776381762 | -
rxn05342_c0: (3R)-3-Hydroxytetradecanoyl-[acyl-carrier-protein]:NADP+ oxidoreductase | NADP + HMA <-> H+ + NADPH + 3-oxotetradecanoyl-acp | cytosol | 2.3.1.85, 2.3.1.86 | 2776381232 or 2776381414 or 2776381760 or 2776381761 or 2776381762 | -
rxn05330_c0: (3R)-3-Hydroxybutanoyl-[acyl-carrier-protein] hydro-lyase | D-3-Hydroxyhexanoyl-[acp] <-> H2O + (2E)-Hexenoyl-[acp] | cytosol | 2.3.1.85, 2.3.1.86 | 2776381232 or 2776381414 or 2776381760 or 2776381761 or 2776381762 | -
rxn05326_c0: Hexanoyl-[acyl-carrier protein]:malonyl-CoA C-acyltransferase(decarboxylating, oxoacyl- and enoyl-reducing) | H+ + NADH + (2E)-Hexenoyl-[acp] -> NAD + Hexanoyl-ACP | cytosol | 2.3.1.85, 2.3.1.86 | 2776381232 or 2776381414 or 2776381761 or 2776381762 | -
rxn05350_c0: hexanoyl-[acyl-carrier protein]:malonyl-[acyl-carrier-protein] C-acyltransferase (decarboxylating) | H+ + Hexanoyl-ACP + Malonyl-acyl-carrierprotein- -> CO2 + 3-oxooctanoyl-acp + ACP | cytosol | 2.3.1.179, 2.3.1.41 | 2776381232 or 2776381414 or 2776381757 or 2776381760 or 2776381761 or 2776381762 | -
rxn05341_c0: (3R)-3-Hydroxyoctanoyl-[acyl-carrier-protein]:NADP+ oxidoreductase | NADP + (R)-3-Hydroxyoctanoyl-[acyl-carrier protein] <-> H+ + NADPH + 3-oxooctanoyl-acp | cytosol | 2.3.1.85, 2.3.1.86 | 2776381232 or 2776381414 or 2776381760 or 2776381761 or 2776381762 | -
rxn05332_c0: (3R)-3-Hydroxypalmitoyl-[acyl-carrier-protein] hydro-lyase | R-3-hydroxypalmitoyl-acyl-carrierprotein- <-> H2O + (2E)-Hexadecenoyl-[acp] | cytosol | 2.3.1.85, 2.3.1.86 | 2776381232 or 2776381414 or 2776381760 or 2776381761 or 2776381762 | -
rxn05328_c0: Hexadecanoyl-[acyl-carrier protein]:malonyl-CoA C-acyltransferase(decarboxylating, oxoacyl- and enoyl-reducing) | H+ + NADH + (2E)-Hexadecenoyl-[acp] -> NAD + hexadecanoyl-acp | cytosol | 2.3.1.85, 2.3.1.86 | 2776381232 or 2776381414 or 2776381761 or 2776381762 | -
rxn05334_c0: (3R)-3-Hydroxybutanoyl-[acyl-carrier-protein] hydro-lyase | (R)-3-Hydroxyoctanoyl-[acyl-carrier protein] -> H2O + (2E)-Octenoyl-[acp] | cytosol | 2.3.1.85, 2.3.1.86 | 2776381232 or 2776381414 or 2776381760 or 2776381761 or 2776381762 | -
rxn05325_c0: Octanoyl-[acyl-carrier protein]:malonyl-CoA C-acyltransferase(decarboxylating, oxoacyl- and enoyl-reducing) | H+ + NADH + (2E)-Octenoyl-[acp] -> NAD + Octanoyl-ACP | cytosol | 2.3.1.85, 2.3.1.86 | 2776381232 or 2776381414 or 2776381761 or 2776381762 | -
rxn05343_c0: Octanoyl-[acyl-carrier protein]:malonyl-[acyl-carrier-protein] C-acyltransferase (decarboxylating) | H+ + Octanoyl-ACP + Malonyl-acyl-carrierprotein- -> CO2 + 3-oxodecanoyl-acp + ACP | cytosol | 2.3.1.179, 2.3.1.41 | 2776381232 or 2776381414 or 2776381757 or 2776381760 or 2776381761 or 2776381762 | -
rxn05338_c0: (3R)-3-Hydroxydecanoyl-[acyl-carrier-protein]:NADP+ oxidoreductase | H+ + NADPH + 3-oxodecanoyl-acp -> NADP + (R)-3-Hydroxydecanoyl-[acyl-carrier protein] | cytosol | 2.3.1.85, 2.3.1.86 | 2776381232 or 2776381414 or 2776381760 or 2776381761 or 2776381762 | -
rxn05333_c0: (3R)-3-Hydroxybutanoyl-[acyl-carrier-protein] hydro-lyase | (R)-3-Hydroxydecanoyl-[acyl-carrier protein] <-> H2O + (2E)-Decenoyl-[acp] | cytosol | 2.3.1.85, 2.3.1.86 | 2776381232 or 2776381414 or 2776381760 or 2776381761 or 2776381762 | -
rxn05327_c0: Decanoyl-[acyl-carrier protein]:malonyl-CoA C-acyltransferase(decarboxylating, oxoacyl- and enoyl-reducing) | H+ + NADH + (2E)-Decenoyl-[acp] -> NAD + Decanoyl-ACP | cytosol | 2.3.1.85, 2.3.1.86 | 2776381232 or 2776381414 or 2776381761 or 2776381762 | -
rxn05348_c0: Decanoyl-[acyl-carrier protein]:malonyl-[acyl-carrier-protein] C-acyltransferase (decarboxylating) | H+ + Decanoyl-ACP + Malonyl-acyl-carrierprotein- -> CO2 + 3-oxododecanoyl-acp + ACP | cytosol | 2.3.1.179, 2.3.1.41 | 2776381232 or 2776381414 or 2776381757 or 2776381760 or 2776381761 or 2776381762 | -
rxn05340_c0: (3R)-3-Hydroxydodecanoyl-[acyl-carrier-protein]:NADP+ oxidoreductase | NADP + D-3-Hydroxydodecanoyl-[acp] <-> H+ + NADPH + 3-oxododecanoyl-acp | cytosol | 2.3.1.85, 2.3.1.86 | 2776381232 or 2776381414 or 2776381760 or 2776381761 or 2776381762 | -
rxn05335_c0: (3R)-3-Hydroxypalmitoyl-[acyl-carrier-protein] hydro-lyase | HMA <-> H2O + (2E)-Tetradecenoyl-[acp] | cytosol | 2.3.1.85, 2.3.1.86 | 2776381232 or 2776381414 or 2776381760 or 2776381761 or 2776381762 | -
rxn05323_c0: Tetradecanoyl-[acyl-carrier protein]:malonyl-CoA C-acyltransferase(decarboxylating, oxoacyl- and enoyl-reducing) | H+ + NADH + (2E)-Tetradecenoyl-[acp] -> NAD + Myristoyl-ACP | cytosol | 2.3.1.85, 2.3.1.86 | 2776381232 or 2776381414 or 2776381761 or 2776381762 | -
rxn05344_c0: Tetradecanoyl-[acyl-carrier protein]:malonyl-[acyl-carrier-protein] C-acyltransferase (decarboxylating) | H+ + Myristoyl-ACP + Malonyl-acyl-carrierprotein- -> CO2 + 3-oxohexadecanoyl-acp + ACP | cytosol | 2.3.1.179, 2.3.1.41 | 2776381232 or 2776381414 or 2776381757 or 2776381760 or 2776381761 or 2776381762 | -
rxn05336_c0: (3R)-3-Hydroxypalmitoyl-[acyl-carrier-protein]:NADP+ oxidoreductase | NADP + R-3-hydroxypalmitoyl-acyl-carrierprotein- <-> H+ + NADPH + 3-oxohexadecanoyl-acp | cytosol | 2.3.1.85, 2.3.1.86 | 2776381232 or 2776381414 or 2776381760 or 2776381761 or 2776381762 | -
rxn05339_c0: (3R)-3-Hydroxybutanoyl-[acyl-carrier protein]:NADP+ oxidoreductase | NADP + (R)-3-Hydroxybutanoyl-[acyl-carrier protein] <-> H+ + NADPH + Acetoacetyl-ACP | cytosol | 2.3.1.85, 2.3.1.86 | 2776381232 or 2776381414 or 2776381760 or 2776381761 or 2776381762 | -
rxn05347_c0: Acyl-[acyl-carrier-protein]:malonyl-[acyl-carrier-protein] C-acyltransferase (decarboxylating) | H+ + Malonyl-acyl-carrierprotein- + Acetyl-ACP -> CO2 + Acetoacetyl-ACP + ACP | cytosol | 2.3.1.179, 2.3.1.41 | 2776381232 or 2776381414 or 2776381757 or 2776381760 or 2776381761 or 2776381762 | -
rxn05360_c0: 4-methyl-3-oxo-hexanoyl-ACP:NADP+ oxidoreductase | H+ + NADPH + 4-methyl-3-oxo-hexanoyl-ACP <-> NADP + 4-methyl-3-hydroxy-hexanoyl-ACP | cytosol | 1.1.1.100 | 2776381760 | -
rxn05364_c0: 6-methyl-3-oxo-octanoyl-ACP:NADP+ oxidoreductase | H+ + NADPH + 6-methyl-3-oxo-octanoyl-ACP <-> NADP + 6-methyl-3-hydroxy-octanoyl-ACP | cytosol | 1.1.1.100 | 2776381760 | -
rxn05368_c0: 8-methyl-3-oxo-decanoyl-ACP:NADP+ oxidoreductase | H+ + NADPH + 8-methyl-3-oxo-decanoyl-ACP <-> NADP + 8-methyl-3-hydroxy-decanoyl-ACP | cytosol | 1.1.1.100 | 2776381760 | -
rxn05372_c0: 10-methyl-3-oxo-dodecanoyl-ACP:NADP+ oxidoreductase | H+ + NADPH + 10-methyl-3-oxo-dodecanoyl-ACP <-> NADP + 10-methyl-3-hydroxy-dodecanoyl-ACP | cytosol | 1.1.1.100 | 2776381760 | -
rxn05376_c0: 12-methyl-3-oxo-tetra-decanoyl-ACP:NADP+ oxidoreductase | H+ + NADPH + 12-methyl-3-oxo-tetra-decanoyl-ACP <-> NADP + 12-methyl-3-hydroxy-tetra-decanoyl-ACP | cytosol | 1.1.1.100 | 2776381760 | -
rxn05380_c0: 14-methyl-3-oxo-hexa-decanoyl-ACP:NADP+ oxidoreductase | H+ + NADPH + 14-methyl-3-oxo-hexa-decanoyl-ACP <-> NADP + 14-methyl-3-hydroxy-hexa-decanoyl-ACP | cytosol | 1.1.1.100 | 2776381760 | -
rxn05385_c0: 5-methyl-3-oxo-hexanoyl-ACP:NADP+ oxidoreductase | H+ + NADPH + 5-methyl-3-oxo-hexanoyl-ACP <-> NADP + 5-methyl-3-hydroxy-hexanoyl-ACP | cytosol | 1.1.1.100 | 2776381760 | -
rxn05389_c0: 7-methyl-3-oxo-octanoyl-ACP:NADP+ oxidoreductase | H+ + NADPH + 7-methyl-3-oxo-octanoyl-ACP <-> NADP + 7-methyl-3-hydroxy-octanoyl-ACP | cytosol | 1.1.1.100 | 2776381760 | -
rxn05393_c0: 9-methyl-3-oxo-decanoyl-ACP:NADP+ oxidoreductase | H+ + NADPH + 9-methyl-3-oxo-decanoyl-ACP <-> NADP + 9-methyl-3-hydroxy-decanoyl-ACP | cytosol | 1.1.1.100 | 2776381760 | -
rxn05397_c0: 11-methyl-3-oxo-dodecanoyl-ACP:NADP+ oxidoreductase | H+ + NADPH + 11-methyl-3-oxo-dodecanoyl-ACP <-> NADP + 11-methyl-3-hydroxy-dodecanoyl-ACP | cytosol | 1.1.1.100 | 2776381760 | -
rxn05401_c0: 13-methyl-3-oxo-tetra-decanoyl-ACP:NADP+ oxidoreductase | H+ + NADPH + 13-methyl-3-oxo-tetra-decanoyl-ACP <-> NADP + 13-methyl-3-hydroxy-tetra-decanoyl-ACP | cytosol | 1.1.1.100 | 2776381760 | -
rxn05405_c0: 15-methyl-3-oxo-hexa-decanoyl-ACP:NADP+ oxidoreductase | H+ + NADPH + 15-methyl-3-oxo-hexa-decanoyl-ACP <-> NADP + 15-methyl-3-hydroxy-hexa-decanoyl-ACP | cytosol | 1.1.1.100 | 2776381760 | -
rxn05410_c0: 4-methyl-3-oxo-pentanoyl-ACP:NADP+ oxidoreductase | H+ + NADPH + 4-methyl-3-oxo-pentanoyl-ACP <-> NADP + 4-methyl-3-hydroxy-pentanoyl-ACP | cytosol | 1.1.1.100 | 2776381760 | -
rxn05414_c0: 6-methyl-3-oxo-heptanoyl-ACP:NADP+ oxidoreductase | H+ + NADPH + 6-methyl-3-oxo-heptanoyl-ACP <-> NADP + 6-methyl-3-hydroxy-heptanoyl-ACP | cytosol | 1.1.1.100 | 2776381760 | -
rxn05418_c0: 8-methyl-3-oxo-nonanoyl-ACP:NADP+ oxidoreductase | H+ + NADPH + 8-methyl-3-oxo-nonanoyl-ACP <-> NADP + 8-methyl-3-hydroxy-nonanoyl-ACP | cytosol | 1.1.1.100 | 2776381760 | -
rxn05422_c0: 10-methyl-3-oxo-undecanoyl-ACP:NADP+ oxidoreductase | H+ + NADPH + 10-methyl-3-oxo-undecanoyl-ACP <-> NADP + 10-methyl-3-hydroxy-undecanoyl-ACP | cytosol | 1.1.1.100 | 2776381760 | -
rxn05426_c0: 12-methyl-3-oxo-tridecanoyl-ACP:NADP+ oxidoreductase | H+ + NADPH + 12-methyl-3-oxo-tridecanoyl-ACP <-> NADP + 12-methyl-3-hydroxy-tridecanoyl-ACP | cytosol | 1.1.1.100 | 2776381760 | -
rxn05430_c0: 14-methyl-3-oxo-pentadecanoyl-ACP:NADP+ oxidoreductase | H+ + NADPH + 14-methyl-3-oxo-pentadecanoyl-ACP <-> NADP + 14-methyl-3-hydroxy-pentadecanoyl-ACP | cytosol | 1.1.1.100 | 2776381760 | -
rxn05461_c0: 3-Hydroxyoctodecanoyl-ACP:NADP+ oxidoreductase | H+ + NADPH + 3-Oxooctodecanoyl-ACP <-> NADP + 3-Hydroxyoctodecanoyl-ACP | cytosol | 1.1.1.100 | 2776381760 | -
rxn07997_c0: 3-oxoacyl-[acyl-carrier-protein] synthase (n-C12:1) | H+ + Malonyl-acyl-carrierprotein- + cis-dec-3-enoyl-[acyl-carrier protein] -> CO2 + ACP + 3-oxo-cis-dodec-5-enoyl-[acyl-carrier protein] | cytosol | 2.3.1.179, 2.3.1.41 | 2776381757 | -
rxn07987_c0: 3-oxoacyl-[acyl-carrier-protein] reductase (n-C12:1) | H+ + NADPH + 3-oxo-cis-dodec-5-enoyl-[acyl-carrier protein] <-> NADP + (R)-3-hydroxy-cis-dodec-5-enoyl-[acyl-carrier protein] | cytosol | 1.1.1.100 | 2776381760 | -
rxn07998_c0: 3-oxoacyl-[acyl-carrier-protein] synthase (n-C14:1) | H+ + Malonyl-acyl-carrierprotein- + cis-dodec-5-enoyl-[acyl-carrier protein] -> CO2 + ACP + 3-oxo-cis-myristol-7-eoyl-[acyl-carrier protein] | cytosol | 2.3.1.179, 2.3.1.41 | 2776381757 | -
rxn07989_c0: 3-oxoacyl-[acyl-carrier-protein] reductase (n-C14:1) | H+ + NADPH + 3-oxo-cis-myristol-7-eoyl-[acyl-carrier protein] <-> NADP + (R)-3-hydroxy-cis-myristol-7-eoyl-[acyl-carrier protein] | cytosol | 1.1.1.100 | 2776381760 | -
rxn08000_c0: 3-oxoacyl-[acyl-carrier-protein] synthase (n-C16:1) | H+ + Malonyl-acyl-carrierprotein- + Tetradecenoyl-ACP -> CO2 + ACP + 3-oxo-cis-palm-9-eoyl-[acyl-carrier protein] | cytosol | 2.3.1.179, 2.3.1.41 | 2776381757 | -
rxn07991_c0: 3-oxoacyl-[acyl-carrier-protein] reductase (n-C16:1) | H+ + NADPH + 3-oxo-cis-palm-9-eoyl-[acyl-carrier protein] <-> NADP + (R)-3-hydroxy-cis-palm-9-eoyl-[acyl-carrier protein] | cytosol | 1.1.1.100 | 2776381760 | -
rxn08001_c0: 3-oxoacyl-[acyl-carrier-protein] synthase (n-C18:0) | H+ + Malonyl-acyl-carrierprotein- + Palmitoyl-ACP -> CO2 + ACP + 3-Oxooctadecanoyl-[acyl-carrier protein] | cytosol | 2.3.1.179, 2.3.1.41 | 2776381757 | -
rxn07992_c0: 3-oxoacyl-[acyl-carrier-protein] reductase (n-C18:0) | H+ + NADPH + 3-Oxooctadecanoyl-[acyl-carrier protein] <-> NADP + R-3-Hydroxyoctadecanoyl-acyl-carrierprotein- | cytosol | 1.1.1.100 | 2776381760 | -
rxn08002_c0: 3-oxoacyl-[acyl-carrier-protein] synthase (n-C18:1) | H+ + Malonyl-acyl-carrierprotein- + Hexadecenoyl-ACP -> CO2 + ACP + 3-oxo-cis-vacc-11-enoyl-[acyl-carrier protein] | cytosol | 2.3.1.179, 2.3.1.41 | 2776381757 | -
rxn07993_c0: 3-oxoacyl-[acyl-carrier-protein] reductase (n-C18:1) | H+ + NADPH + 3-oxo-cis-vacc-11-enoyl-[acyl-carrier protein] <-> NADP + (R)-3-hydroxy-cis-vacc-11-enoyl-[acyl-carrier protein] | cytosol | 1.1.1.100 | 2776381760 | -
rxn13667_c0: b-ketoacyl synthetase (Iso-C14:0) | 12 H+ + 8 NADPH + 4 Malonyl-acyl-carrierprotein- + Iso-C6:0 ACP -> 4 H2O + 4 CO2 + 8 NADP + 4 ACP + Iso-C14:0 ACP | cytosol | 2.3.1.179, 2.3.1.41 | 2776381757 | -
rxn13668_c0: b-ketoacyl synthetase (Iso-C15:0) | 12 H+ + 8 NADPH + 4 Malonyl-acyl-carrierprotein- + Iso-C7:0 ACP -> 4 H2O + 4 CO2 + 8 NADP + 4 ACP + iso-C15:0 ACP | cytosol | 2.3.1.179, 2.3.1.41 | 2776381757 | -
rxn13669_c0: b-ketoacyl synthetase (C15:0) | 15 H+ + 10 NADPH + 5 Malonyl-acyl-carrierprotein- + Fatty Acid (n-C5:0 ACP) -> 5 H2O + 5 CO2 + 10 NADP + 5 ACP + pentadecanoyl-ACP (n-C15:0ACP) | cytosol | 2.3.1.179, 2.3.1.41 | 2776381757 | -
rxn13671_c0: b-ketoacyl synthetase (Iso-C16:0) | 15 H+ + 10 NADPH + 5 Malonyl-acyl-carrierprotein- + Iso-C6:0 ACP -> 5 H2O + 5 CO2 + 10 NADP + 5 ACP + Iso-C16:0 ACP | cytosol | 2.3.1.179, 2.3.1.41 | 2776381757 | -
rxn13673_c0: b-ketoacyl synthetase (C17:0) | 18 H+ + 12 NADPH + 6 Malonyl-acyl-carrierprotein- + Fatty Acid (n-C5:0 ACP) -> 6 H2O + 6 CO2 + 12 NADP + 6 ACP + heptadecanoyl-ACP (n-C17:0ACP) | cytosol | 2.3.1.179, 2.3.1.41 | 2776381757 | -